Metabolic pathways - Klebsiella oxytoca CAV1374 (part 3 of 11)
KEGG pathway koc01100
Organism: Klebsiella oxytoca CAV1374 (Prokaryotes > Bacteria > Enterobacteria > Klebsiella)
Projected from a reference pathway through KEGG orthologs, so not all of it need apply to this organism.

[Pimeloyl-ACP biosynthesis, BioC-BioH pathway, malonyl-ACP => pimeloyl-ACP (module M00572, complete in this genome)]
(2) Malonyl-[acp] methyl ester <=> 3-Ketoglutaryl-[acp] methyl ester. Malonyl-[acp] methyl ester + Malonyl-[acyl-carrier protein] <=> 3-Ketoglutaryl-[acp] methyl ester + CO2 + Acyl-carrier protein (R10115, EC 2.3.1.179, 2.3.1.41). Catalysed by 3-oxoacyl-[acyl-carrier-protein] synthase I: AB185_15510; 3-oxoacyl-[acyl-carrier-protein] synthase II: AB185_05655, AB185_13025, AB185_24825.
(3) 3-Ketoglutaryl-[acp] methyl ester <=> 3-Hydroxyglutaryl-[acp] methyl ester. 3-Ketoglutaryl-[acp] methyl ester + NADPH + H+ <=> 3-Hydroxyglutaryl-[acp] methyl ester + NADP+ (R10116, EC 1.1.1.100). Catalysed by 3-oxoacyl-[acyl-carrier protein] reductase: AB185_05640, AB185_11890, AB185_13040, AB185_20925, fabG, AB185_25685.
(4) 3-Hydroxyglutaryl-[acp] methyl ester <=> Enoylglutaryl-[acp] methyl ester. 3-Hydroxyglutaryl-[acp] methyl ester <=> Enoylglutaryl-[acp] methyl ester + H2O (R10117, EC 4.2.1.59). Catalysed by 3-hydroxyacyl-[acyl-carrier-protein] dehydratase: AB185_30945.
(5) Enoylglutaryl-[acp] methyl ester <=> Glutaryl-[acp] methyl ester. Enoylglutaryl-[acp] methyl ester + NADPH + H+ <=> Glutaryl-[acp] methyl ester + NADP+ (R10118, EC 1.3.1.10). Catalysed by enoyl-[acyl-carrier protein] reductase I: AB185_23720.
(6) Glutaryl-[acp] methyl ester <=> 3-Ketopimeloyl-[acp] methyl ester. Glutaryl-[acp] methyl ester + Malonyl-[acyl-carrier protein] <=> 3-Ketopimeloyl-[acp] methyl ester + CO2 + Acyl-carrier protein (R10119, EC 2.3.1.179, 2.3.1.41). Catalysed by 3-oxoacyl-[acyl-carrier-protein] synthase I: AB185_15510; 3-oxoacyl-[acyl-carrier-protein] synthase II: AB185_05655, AB185_13025, AB185_24825.
(7) 3-Ketopimeloyl-[acp] methyl ester <=> 3-Hydroxypimeloyl-[acp] methyl ester. 3-Ketopimeloyl-[acp] methyl ester + NADPH + H+ <=> 3-Hydroxypimeloyl-[acp] methyl ester + NADP+ (R10120, EC 1.1.1.100). Catalysed by 3-oxoacyl-[acyl-carrier protein] reductase: AB185_05640, AB185_11890, AB185_13040, AB185_20925, fabG, AB185_25685.
(8) 3-Hydroxypimeloyl-[acp] methyl ester <=> Enoylpimeloyl-[acp] methyl ester. 3-Hydroxypimeloyl-[acp] methyl ester <=> Enoylpimeloyl-[acp] methyl ester + H2O (R10121, EC 4.2.1.59). Catalysed by 3-hydroxyacyl-[acyl-carrier-protein] dehydratase: AB185_30945.
(9) Enoylpimeloyl-[acp] methyl ester <=> Pimeloyl-[acyl-carrier protein] methyl ester. Enoylpimeloyl-[acp] methyl ester + NADPH + H+ <=> Pimeloyl-[acyl-carrier protein] methyl ester + NADP+ (R10122, EC 1.3.1.10). Catalysed by enoyl-[acyl-carrier protein] reductase I: AB185_23720.
(10) Pimeloyl-[acyl-carrier protein] methyl ester <=> Pimeloyl-[acyl-carrier protein]. Pimeloyl-[acyl-carrier protein] methyl ester + H2O <=> Pimeloyl-[acyl-carrier protein] + Methanol (R09725, EC 3.1.1.85). Catalysed by pimeloyl-[acyl-carrier protein] methyl ester esterase: AB185_08635.

[Riboflavin biosynthesis, plants and bacteria, GTP => riboflavin/FMN/FAD (module M00125, complete in this genome)]
(1) GTP <=> 2,5-Diamino-6-(5-phospho-D-ribosylamino)pyrimidin-4(3H)-one. GTP + 4 H2O <=> Formate + 2,5-Diamino-6-(5-phospho-D-ribosylamino)pyrimidin-4(3H)-one + 2 Orthophosphate (R00425, EC 3.5.4.25). Catalysed by GTP cyclohydrolase II: ribA (AB185_23775).
(2) 2,5-Diamino-6-(5-phospho-D-ribosylamino)pyrimidin-4(3H)-one <=> 5-Amino-6-(5'-phosphoribosylamino)uracil. 2,5-Diamino-6-(5-phospho-D-ribosylamino)pyrimidin-4(3H)-one + H2O <=> 5-Amino-6-(5'-phosphoribosylamino)uracil + Ammonia (R03459, EC 3.5.4.26). Catalysed by diaminohydroxyphosphoribosylaminopyrimidine deaminase / 5-amino-6-(5-phosphoribosylamino)uracil reductase: ribD (AB185_29700).
(3) 5-Amino-6-(5'-phosphoribosylamino)uracil <=> 5-Amino-6-(5'-phospho-D-ribitylamino)uracil. 5-Amino-6-(5'-phospho-D-ribitylamino)uracil + NADP+ <=> 5-Amino-6-(5'-phosphoribosylamino)uracil + NADPH + H+ (R03458, EC 1.1.1.193). Catalysed by diaminohydroxyphosphoribosylaminopyrimidine deaminase / 5-amino-6-(5-phosphoribosylamino)uracil reductase: ribD.
(4) 5-Amino-6-(5'-phospho-D-ribitylamino)uracil <=> 5-Amino-6-(1-D-ribitylamino)uracil. 5-Amino-6-(5'-phospho-D-ribitylamino)uracil + H2O <=> 5-Amino-6-(1-D-ribitylamino)uracil + Orthophosphate (R07280, EC 3.1.3.104). Catalysed by FMN hydrolase / 5-amino-6-(5-phospho-D-ribitylamino)uracil phosphatase: AB185_26810; FMN hydrolase / 5-amino-6-(5-phospho-D-ribitylamino)uracil phosphatase: AB185_06070.
(5) New starting compound: D-Ribulose 5-phosphate <=> L-3,4-Dihydroxybutan-2-one 4-phosphate. D-Ribulose 5-phosphate <=> L-3,4-Dihydroxybutan-2-one 4-phosphate + Formate (R07281, EC 4.1.99.12). Catalysed by 3,4-dihydroxy 2-butanone 4-phosphate synthase: ribB (AB185_10760).
(6) 5-Amino-6-(1-D-ribitylamino)uracil + L-3,4-Dihydroxybutan-2-one 4-phosphate <=> 6,7-Dimethyl-8-(D-ribityl)lumazine. 5-Amino-6-(1-D-ribitylamino)uracil + L-3,4-Dihydroxybutan-2-one 4-phosphate <=> 6,7-Dimethyl-8-(D-ribityl)lumazine + 2 H2O + Orthophosphate (R04457, EC 2.5.1.78). Catalysed by 6,7-dimethyl-8-ribityllumazine synthase: ribH (AB185_29695).
(7) 6,7-Dimethyl-8-(D-ribityl)lumazine <=> Riboflavin. 2 6,7-Dimethyl-8-(D-ribityl)lumazine <=> Riboflavin + 5-Amino-6-(1-D-ribitylamino)uracil (R00066, EC 2.5.1.9). Catalysed by riboflavin synthase: AB185_19710.
(8) Riboflavin <=> FMN. ATP + Riboflavin <=> ADP + FMN (R00549, EC 2.7.1.26). Catalysed by riboflavin kinase / FMN adenylyltransferase: AB185_31920.
(9) FMN <=> FAD. ATP + FMN <=> Diphosphate + FAD (R00161, EC 2.7.7.2). Catalysed by riboflavin kinase / FMN adenylyltransferase: AB185_31920.

[Menaquinone biosynthesis, chorismate (+ polyprenyl-PP) => menaquinol (module M00116, complete in this genome)]
(1) Chorismate <=> Isochorismate (R01717, EC 5.4.4.2). Catalysed by isochorismate synthase: AB185_28225; menaquinone-specific isochorismate synthase: AB185_15830.
(2) Isochorismate <=> 2-Succinyl-5-enolpyruvyl-6-hydroxy-3-cyclohexene-1-carboxylate. Isochorismate + 2-Oxoglutarate <=> 2-Succinyl-5-enolpyruvyl-6-hydroxy-3-cyclohexene-1-carboxylate + CO2 (R08165, EC 2.2.1.9). Catalysed by 2-succinyl-5-enolpyruvyl-6-hydroxy-3-cyclohexene-1-carboxylate synthase: AB185_15835.
(3) 2-Succinyl-5-enolpyruvyl-6-hydroxy-3-cyclohexene-1-carboxylate <=> (1R,6R)-6-Hydroxy-2-succinylcyclohexa-2,4-diene-1-carboxylate. 2-Succinyl-5-enolpyruvyl-6-hydroxy-3-cyclohexene-1-carboxylate <=> (1R,6R)-6-Hydroxy-2-succinylcyclohexa-2,4-diene-1-carboxylate + Pyruvate (R08166, EC 4.2.99.20). Catalysed by 2-succinyl-6-hydroxy-2,4-cyclohexadiene-1-carboxylate synthase: AB185_15840.
(4) (1R,6R)-6-Hydroxy-2-succinylcyclohexa-2,4-diene-1-carboxylate <=> 2-Succinylbenzoate. 2-Succinylbenzoate + H2O <=> (1R,6R)-6-Hydroxy-2-succinylcyclohexa-2,4-diene-1-carboxylate (R04031, EC 4.2.1.113). Catalysed by o-succinylbenzoate synthase: AB185_15850.
(5) 2-Succinylbenzoate <=> 2-Succinylbenzoyl-CoA. ATP + 2-Succinylbenzoate + CoA <=> AMP + Diphosphate + 2-Succinylbenzoyl-CoA (R04030, EC 6.2.1.26). Catalysed by o-succinylbenzoate---CoA ligase: AB185_15855.
(6) 2-Succinylbenzoyl-CoA <=> 1,4-Dihydroxy-2-naphthoyl-CoA. 2-Succinylbenzoyl-CoA <=> 1,4-Dihydroxy-2-naphthoyl-CoA + H2O (R07263, EC 4.1.3.36). Catalysed by naphthoate synthase: AB185_15845.
(7) 1,4-Dihydroxy-2-naphthoyl-CoA <=> 1,4-Dihydroxy-2-naphthoate. 1,4-Dihydroxy-2-naphthoyl-CoA + H2O <=> 1,4-Dihydroxy-2-naphthoate + CoA (R07262, EC 3.1.2.28). Catalysed by 1,4-dihydroxy-2-naphthoyl-CoA hydrolase: AB185_19035.
(8) 1,4-Dihydroxy-2-naphthoate + all-trans-Polyprenyl diphosphate <=> Demethylmenaquinol. all-trans-Polyprenyl diphosphate + 1,4-Dihydroxy-2-naphthoate <=> Demethylmenaquinol + Diphosphate + CO2 (R10757, EC 2.5.1.74). Catalysed by 1,4-dihydroxy-2-naphthoate polyprenyltransferase: AB185_06535.
(9) Demethylmenaquinol <=> Menaquinol. Demethylmenaquinol + S-Adenosyl-L-methionine <=> Menaquinol + S-Adenosyl-L-homocysteine (R09736, EC 2.1.1.163). Catalysed by demethylmenaquinone methyltransferase / 2-methoxy-6-polyprenyl-1,4-benzoquinol methylase: ubiE (AB185_05970).

[Ubiquinone biosynthesis, prokaryotes, chorismate (+ polyprenyl-PP) => ubiquinol (module M00117, complete in this genome)]
(1) Chorismate <=> 4-Hydroxybenzoate. 4-Hydroxybenzoate + Pyruvate <=> Chorismate (R01302, EC 4.1.3.40). Catalysed by chorismate lyase: ubiC (AB185_05325).
(2) 4-Hydroxybenzoate + all-trans-Polyprenyl diphosphate <=> 4-Hydroxy-3-polyprenylbenzoate. all-trans-Polyprenyl diphosphate + 4-Hydroxybenzoate <=> 4-Hydroxy-3-polyprenylbenzoate + Diphosphate (R05000, EC 2.5.1.39). Catalysed by 4-hydroxybenzoate polyprenyltransferase: ubiA (AB185_05320).
(3) 4-Hydroxy-3-polyprenylbenzoate <=> 2-Polyprenylphenol. 2-Polyprenylphenol + CO2 <=> 4-Hydroxy-3-polyprenylbenzoate (R04985, EC 4.1.1.98). Catalysed by 4-hydroxy-3-polyprenylbenzoate decarboxylase: AB185_05930; flavin prenyltransferase: AB185_12955, AB185_15570.
(4) 2-Polyprenylphenol <=> 2-Polyprenyl-6-hydroxyphenol. 2-Polyprenylphenol + NADPH + H+ + Oxygen <=> 2-Polyprenyl-6-hydroxyphenol + NADP+ + H2O (R08768, EC 1.14.13.240). Catalysed by 2-polyprenylphenol 6-hydroxylase: AB185_11630.
(5) 2-Polyprenyl-6-hydroxyphenol <=> 2-Polyprenyl-6-methoxyphenol. 2-Polyprenyl-6-hydroxyphenol + S-Adenosyl-L-methionine <=> 2-Polyprenyl-6-methoxyphenol + S-Adenosyl-L-homocysteine (R08769, EC 2.1.1.222). Catalysed by 2-polyprenyl-6-hydroxyphenyl methylase / 3-demethylubiquinone-9 3-methyltransferase: AB185_15970.
(6) 2-Polyprenyl-6-methoxyphenol <=> 2-Methoxy-6-all-trans-polyprenyl-1,4-benzoquinol. 2-Polyprenyl-6-methoxyphenol + Oxygen <=> 2-Methoxy-6-all-trans-polyprenyl-1,4-benzoquinol + H2O (R12658, EC 1.14.13.-). Catalysed by 2-octaprenyl-6-methoxyphenol hydroxylase: AB185_11625.
(7) 2-Methoxy-6-all-trans-polyprenyl-1,4-benzoquinol <=> 5-Methoxy-2-methyl-3-(all-trans-polyprenyl)benzene-1,4-diol. S-Adenosyl-L-methionine + 2-Methoxy-6-all-trans-polyprenyl-1,4-benzoquinol <=> S-Adenosyl-L-homocysteine + 5-Methoxy-2-methyl-3-(all-trans-polyprenyl)benzene-1,4-diol (R09737, EC 2.1.1.201). Catalysed by demethylmenaquinone methyltransferase / 2-methoxy-6-polyprenyl-1,4-benzoquinol methylase: ubiE.
(8) 5-Methoxy-2-methyl-3-(all-trans-polyprenyl)benzene-1,4-diol <=> 3-Demethylubiquinol. 5-Methoxy-2-methyl-3-(all-trans-polyprenyl)benzene-1,4-diol + Reduced acceptor + Oxygen <=> 3-Demethylubiquinol + Acceptor + H2O (R12067, EC 1.14.99.60). Catalysed by 3-demethoxyubiquinol 3-hydroxylase: ubiF (AB185_27850).
(9) 3-Demethylubiquinol <=> Ubiquinol. S-Adenosyl-L-methionine + 3-Demethylubiquinol <=> S-Adenosyl-L-homocysteine + Ubiquinol (R12657, EC 2.1.1.64). Catalysed by 2-polyprenyl-6-hydroxyphenyl methylase / 3-demethylubiquinone-9 3-methyltransferase: AB185_15970.

[C5 isoprenoid biosynthesis, non-mevalonate pathway (module M00096, complete in this genome)]
(1) D-Glyceraldehyde 3-phosphate + Pyruvate <=> 1-Deoxy-D-xylulose 5-phosphate. Pyruvate + D-Glyceraldehyde 3-phosphate <=> 1-Deoxy-D-xylulose 5-phosphate + CO2 (R05636, EC 2.2.1.7). Catalysed by 1-deoxy-D-xylulose-5-phosphate synthase: AB185_29670.
(2) 1-Deoxy-D-xylulose 5-phosphate <=> 2-C-Methyl-D-erythritol 4-phosphate. 2-C-Methyl-D-erythritol 4-phosphate + NADP+ <=> 1-Deoxy-D-xylulose 5-phosphate + NADPH + H+ (R05688, EC 1.1.1.267). Catalysed by 1-deoxy-D-xylulose-5-phosphate reductoisomerase: AB185_30980.
(3) 2-C-Methyl-D-erythritol 4-phosphate <=> 4-(Cytidine 5'-diphospho)-2-C-methyl-D-erythritol. 2-C-Methyl-D-erythritol 4-phosphate + CTP <=> 4-(Cytidine 5'-diphospho)-2-C-methyl-D-erythritol + Diphosphate (R05633, EC 2.7.7.60). Catalysed by 2-C-methyl-D-erythritol 4-phosphate cytidylyltransferase: AB185_12900.
(4) 4-(Cytidine 5'-diphospho)-2-C-methyl-D-erythritol <=> 2-Phospho-4-(cytidine 5'-diphospho)-2-C-methyl-D-erythritol. 4-(Cytidine 5'-diphospho)-2-C-methyl-D-erythritol + ATP <=> 2-Phospho-4-(cytidine 5'-diphospho)-2-C-methyl-D-erythritol + ADP (R05634, EC 2.7.1.148). Catalysed by 4-diphosphocytidyl-2-C-methyl-D-erythritol kinase: AB185_18650.
(5) 2-Phospho-4-(cytidine 5'-diphospho)-2-C-methyl-D-erythritol <=> 2-C-Methyl-D-erythritol 2,4-cyclodiphosphate. 2-Phospho-4-(cytidine 5'-diphospho)-2-C-methyl-D-erythritol <=> 2-C-Methyl-D-erythritol 2,4-cyclodiphosphate + CMP (R05637, EC 4.6.1.12). Catalysed by 2-C-methyl-D-erythritol 2,4-cyclodiphosphate synthase: ispF (AB185_12905).
(6) 2-C-Methyl-D-erythritol 2,4-cyclodiphosphate <=> 1-Hydroxy-2-methyl-2-butenyl 4-diphosphate. 2-C-Methyl-D-erythritol 2,4-cyclodiphosphate + 2 Reduced ferredoxin <=> 1-Hydroxy-2-methyl-2-butenyl 4-diphosphate + H2O + 2 Oxidized ferredoxin (R08689, EC 1.17.7.1). Catalysed by (E)-4-hydroxy-3-methylbut-2-enyl-diphosphate synthase: AB185_14690. Alternatively: 1-Hydroxy-2-methyl-2-butenyl 4-diphosphate + H2O + Oxidized flavodoxin <=> 2-C-Methyl-D-erythritol 2,4-cyclodiphosphate + Reduced flavodoxin (R10859, EC 1.17.7.3). Catalysed by (E)-4-hydroxy-3-methylbut-2-enyl-diphosphate synthase: AB185_14690.
(7) 1-Hydroxy-2-methyl-2-butenyl 4-diphosphate <=> Isopentenyl diphosphate. 1-Hydroxy-2-methyl-2-butenyl 4-diphosphate + 2 Reduced ferredoxin + 2 H+ <=> Isopentenyl diphosphate + 2 Oxidized ferredoxin + H2O (R05884, EC 1.17.7.4). Catalysed by 4-hydroxy-3-methylbut-2-en-1-yl diphosphate reductase: ispH (AB185_31900).
(8) Isopentenyl diphosphate <=> Dimethylallyl diphosphate (R01123, EC 5.3.3.2). Catalysed by isopentenyl-diphosphate Delta-isomerase: AB185_11765.

[Phenylacetate degradation, phenylaxetate => acetyl-CoA/succinyl-CoA (module M00878, complete in this genome)]
(1) Phenylacetic acid <=> Phenylacetyl-CoA. ATP + Phenylacetic acid + CoA <=> AMP + Diphosphate + Phenylacetyl-CoA (R02539, EC 6.2.1.30). Catalysed by phenylacetate-CoA ligase: AB185_21670.
(2) Phenylacetyl-CoA <=> 2-(1,2-Epoxy-1,2-dihydrophenyl)acetyl-CoA. Phenylacetyl-CoA + Oxygen + NADPH + H+ <=> 2-(1,2-Epoxy-1,2-dihydrophenyl)acetyl-CoA + H2O + NADP+ (R09838, EC 1.14.13.149). Catalysed by ring-1,2-phenylacetyl-CoA epoxidase subunit PaaA: paaA (AB185_21620); ring-1,2-phenylacetyl-CoA epoxidase subunit PaaB: paaB (AB185_21625); ring-1,2-phenylacetyl-CoA epoxidase subunit PaaC: AB185_21630; ring-1,2-phenylacetyl-CoA epoxidase subunit PaaD: AB185_21635; ring-1,2-phenylacetyl-CoA epoxidase subunit PaaE: AB185_21640.
(3) 2-(1,2-Epoxy-1,2-dihydrophenyl)acetyl-CoA <=> 2-Oxepin-2(3H)-ylideneacetyl-CoA (R09837, EC 5.3.3.18). Catalysed by 2-(1,2-epoxy-1,2-dihydrophenyl)acetyl-CoA isomerase: AB185_21650.
(4) 2-Oxepin-2(3H)-ylideneacetyl-CoA <=> 3-Oxo-5,6-dehydrosuberyl-CoA semialdehyde. 2-Oxepin-2(3H)-ylideneacetyl-CoA + H2O <=> 3-Oxo-5,6-dehydrosuberyl-CoA semialdehyde (R09836, EC 3.3.2.12). Catalysed by oxepin-CoA hydrolase / 3-oxo-5,6-dehydrosuberyl-CoA semialdehyde dehydrogenase: AB185_21615.
(5) 3-Oxo-5,6-dehydrosuberyl-CoA semialdehyde <=> 3-Oxo-5,6-dehydrosuberyl-CoA. 3-Oxo-5,6-dehydrosuberyl-CoA semialdehyde + NADP+ + H2O <=> 3-Oxo-5,6-dehydrosuberyl-CoA + NADPH + H+ (R09820, EC 1.2.1.91). Catalysed by oxepin-CoA hydrolase / 3-oxo-5,6-dehydrosuberyl-CoA semialdehyde dehydrogenase: AB185_21615.
(6) 3-Oxo-5,6-dehydrosuberyl-CoA <=> 5-Carboxy-2-pentenoyl-CoA. 3-Oxo-5,6-dehydrosuberyl-CoA + CoA <=> 5-Carboxy-2-pentenoyl-CoA + Acetyl-CoA (R09839, EC 2.3.1.223). Catalysed by 3-oxo-5,6-didehydrosuberyl-CoA/3-oxoadipyl-CoA thiolase: AB185_21665; 2-(1,2-epoxy-1,2-dihydrophenyl)acetyl-CoA isomerase: AB185_21650.
(7) 5-Carboxy-2-pentenoyl-CoA <=> (3S)-3-Hydroxyadipyl-CoA. 5-Carboxy-2-pentenoyl-CoA + H2O <=> (3S)-3-Hydroxyadipyl-CoA (R06942, EC 4.2.1.17). Catalysed by enoyl-CoA hydratase: AB185_21645; 3-hydroxyacyl-CoA dehydrogenase / enoyl-CoA hydratase / 3-hydroxybutyryl-CoA epimerase: fadJ; 3-hydroxyacyl-CoA dehydrogenase / enoyl-CoA hydratase / 3-hydroxybutyryl-CoA epimerase / enoyl-CoA isomerase: fadB.
(8) (3S)-3-Hydroxyadipyl-CoA <=> 3-Oxoadipyl-CoA. (3S)-3-Hydroxyadipyl-CoA + NAD+ <=> 3-Oxoadipyl-CoA + NADH + H+ (R06941, EC 1.1.1.157, 1.1.1.35). Catalysed by 3-hydroxybutyryl-CoA dehydrogenase: AB185_21655; 3-hydroxyacyl-CoA dehydrogenase / enoyl-CoA hydratase / 3-hydroxybutyryl-CoA epimerase: fadJ; 3-hydroxyacyl-CoA dehydrogenase / enoyl-CoA hydratase / 3-hydroxybutyryl-CoA epimerase / enoyl-CoA isomerase: fadB.
(9) 3-Oxoadipyl-CoA <=> Succinyl-CoA. Succinyl-CoA + Acetyl-CoA <=> CoA + 3-Oxoadipyl-CoA (R00829, EC 2.3.1.16, 2.3.1.174). Catalysed by acetyl-CoA acyltransferase: fadA, fadI; 3-oxo-5,6-didehydrosuberyl-CoA/3-oxoadipyl-CoA thiolase: AB185_21665.

[Thiamine biosynthesis, prokaryotes, AIR (+ DXP/tyrosine) => TMP/TPP (module M00127, complete in this genome)]
(1) Sulfur-carrier protein <=> Adenylyl-[sulfur-carrier protein]. Sulfur-carrier protein + ATP <=> Adenylyl-[sulfur-carrier protein] + Diphosphate (R07459, EC 2.7.7.73). Catalysed by sulfur carrier protein ThiS adenylyltransferase: AB185_05745.
(2) Adenylyl-[sulfur-carrier protein] <=> Thiocarboxy-[sulfur-carrier protein]. [Enzyme]-S-sulfanylcysteine + Adenylyl-[sulfur-carrier protein] + Reduced acceptor <=> AMP + Thiocarboxy-[sulfur-carrier protein] + [Enzyme]-cysteine + Acceptor (R07461, EC 2.8.1.4). Catalysed by tRNA uracil 4-sulfurtransferase: AB185_29655.
(3) New starting compound: L-Tyrosine <=> Iminoglycine. L-Tyrosine + S-Adenosyl-L-methionine + Reduced acceptor <=> Iminoglycine + 4-Cresol + 5'-Deoxyadenosine + L-Methionine + Acceptor (R10246, EC 4.1.99.19). Catalysed by 2-iminoacetate synthase: thiH (AB185_05760).
(4) 1-Deoxy-D-xylulose 5-phosphate + Iminoglycine + Thiocarboxy-[sulfur-carrier protein] <=> 2-[(2R,5Z)-2-Carboxy-4-methylthiazol-5(2H)-ylidene]ethyl phosphate. 1-Deoxy-D-xylulose 5-phosphate + Iminoglycine + Thiocarboxy-[sulfur-carrier protein] <=> 2-[(2R,5Z)-2-Carboxy-4-methylthiazol-5(2H)-ylidene]ethyl phosphate + Sulfur-carrier protein + 2 H2O (R10247, EC 2.8.1.10). Catalysed by thiazole synthase: AB185_05755.
(5) 2-[(2R,5Z)-2-Carboxy-4-methylthiazol-5(2H)-ylidene]ethyl phosphate <=> 2-(2-Carboxy-4-methylthiazol-5-yl)ethyl phosphate. Reaction R09977. No gene is listed for this step.
(6) New starting compound: Aminoimidazole ribotide <=> 4-Amino-2-methyl-5-(phosphooxymethyl)pyrimidine. Aminoimidazole ribotide + S-Adenosyl-L-methionine <=> 4-Amino-2-methyl-5-(phosphooxymethyl)pyrimidine + 5'-Deoxyadenosine + L-Methionine + Formate + CO (R03472, EC 4.1.99.17). Catalysed by phosphomethylpyrimidine synthase: AB185_05735.
(7) 4-Amino-2-methyl-5-(phosphooxymethyl)pyrimidine <=> 4-Amino-5-hydroxymethyl-2-methylpyrimidine diphosphate. ATP + 4-Amino-2-methyl-5-(phosphooxymethyl)pyrimidine <=> ADP + 4-Amino-5-hydroxymethyl-2-methylpyrimidine diphosphate (R04509, EC 2.7.4.7). Catalysed by hydroxymethylpyrimidine/phosphomethylpyrimidine kinase: AB185_16475.
(8) 4-Amino-5-hydroxymethyl-2-methylpyrimidine diphosphate + 2-(2-Carboxy-4-methylthiazol-5-yl)ethyl phosphate <=> Thiamin monophosphate. 4-Amino-5-hydroxymethyl-2-methylpyrimidine diphosphate + 2-(2-Carboxy-4-methylthiazol-5-yl)ethyl phosphate <=> Thiamin monophosphate + Diphosphate + CO2 (R10712, EC 2.5.1.3). Catalysed by thiamine-phosphate pyrophosphorylase: AB185_05740.
(9) Thiamin monophosphate <=> Thiamin diphosphate. ATP + Thiamin monophosphate <=> ADP + Thiamin diphosphate (R00617, EC 2.7.4.16). Catalysed by thiamine-monophosphate kinase: AB185_29685.

[Deoxyribonucleotide biosynthesis, ADP/GDP/CDP/UDP => dATP/dGTP/dCTP/dUTP (module M00053, complete in this genome)]
(1) ADP <=> dADP. dADP + Thioredoxin disulfide + H2O <=> Thioredoxin + ADP (R02017, EC 1.17.4.1). Catalysed by ribonucleoside-diphosphate reductase alpha chain: AB185_13525, AB185_15965; ribonucleoside-diphosphate reductase beta chain: AB185_13520, AB185_15960.
(2) dADP <=> dATP. ATP + dADP <=> ADP + dATP (R01137, EC 2.7.4.6). Catalysed by nucleoside-diphosphate kinase: AB185_14675.
(3) New starting compound: GDP <=> dGDP. dGDP + Thioredoxin disulfide + H2O <=> GDP + Thioredoxin (R02019, EC 1.17.4.1). Catalysed by ribonucleoside-diphosphate reductase alpha chain: AB185_13525, AB185_15965; ribonucleoside-diphosphate reductase beta chain: AB185_13520, AB185_15960.
(4) dGDP <=> dGTP. ATP + dGDP <=> ADP + dGTP (R01857, EC 2.7.4.6). Catalysed by nucleoside-diphosphate kinase: AB185_14675.
(5) New starting compound: CDP <=> dCDP. dCDP + Thioredoxin disulfide + H2O <=> Thioredoxin + CDP (R02024, EC 1.17.4.1). Catalysed by ribonucleoside-diphosphate reductase alpha chain: AB185_13525, AB185_15965; ribonucleoside-diphosphate reductase beta chain: AB185_13520, AB185_15960.
(6) dCDP <=> dCTP. ATP + dCDP <=> ADP + dCTP (R02326, EC 2.7.4.6). Catalysed by nucleoside-diphosphate kinase: AB185_14675.
(7) New starting compound: UDP <=> dUDP. dUDP + Thioredoxin disulfide + H2O <=> Thioredoxin + UDP (R02018, EC 1.17.4.1). Catalysed by ribonucleoside-diphosphate reductase alpha chain: AB185_13525, AB185_15965; ribonucleoside-diphosphate reductase beta chain: AB185_13520, AB185_15960.
(8) dUDP <=> dUTP. ATP + dUDP <=> ADP + dUTP (R02331, EC 2.7.4.6). Catalysed by nucleoside-diphosphate kinase: AB185_14675.

[Gluconeogenesis, oxaloacetate => fructose-6P (module M00003, complete in this genome)]
(1) Oxaloacetate <=> Phosphoenolpyruvate. ATP + Oxaloacetate <=> ADP + Phosphoenolpyruvate + CO2 (R00341, EC 4.1.1.49). Catalysed by phosphoenolpyruvate carboxykinase (ATP): AB185_09095, AB185_18495.
(2) Phosphoenolpyruvate <=> 2-Phospho-D-glycerate. Reaction R00658 (AB185_01865, eno), as in step 9 of module M00001.
(3) 2-Phospho-D-glycerate <=> 3-Phospho-D-glycerate. Reaction R01518 (gpmA, AB185_08045, AB185_21500, AB185_32085), as in step 8 of module M00001.
(4) 3-Phospho-D-glycerate <=> 3-Phospho-D-glyceroyl phosphate. Reaction R01512 (AB185_11540), as in step 7 of module M00001.
(5) 3-Phospho-D-glyceroyl phosphate <=> D-Glyceraldehyde 3-phosphate. Reaction R01061 (AB185_21740, AB185_24215), as in step 6 of module M00001.
(6) D-Glyceraldehyde 3-phosphate <=> Glycerone phosphate. Reaction R01015 (AB185_07830), as in step 5 of module M00001.
(7) Glycerone phosphate + D-Glyceraldehyde 3-phosphate <=> D-Fructose 1,6-bisphosphate. Reaction R01068 (AB185_06810, AB185_07750, AB185_07755, AB185_11545, AB185_16480), as in step 4 of module M00001.
(8) D-Fructose 1,6-bisphosphate <=> D-Fructose 6-phosphate. D-Fructose 1,6-bisphosphate + H2O <=> D-Fructose 6-phosphate + Orthophosphate (R00762, EC 3.1.3.11). Catalysed by fructose-1,6-bisphosphatase II: AB185_07850; fructose-1,6-bisphosphatase I: AB185_33445.

[Benzoate degradation, benzoate => catechol / methylbenzoate => methylcatechol (module M00551, complete in this genome)]
(1) Benzoate <=> (1R,6S)-1,6-Dihydroxycyclohexa-2,4-diene-1-carboxylate. Benzoate + NADH + H+ + Oxygen <=> (1R,6S)-1,6-Dihydroxycyclohexa-2,4-diene-1-carboxylate + NAD+ (R05621, EC 1.14.12.10). Catalysed by benzoate/toluate 1,2-dioxygenase subunit alpha: AB185_22220; benzoate/toluate 1,2-dioxygenase subunit beta: AB185_22225; benzoate/toluate 1,2-dioxygenase reductase component: AB185_22230.
(2) (1R,6S)-1,6-Dihydroxycyclohexa-2,4-diene-1-carboxylate <=> Catechol. (1R,6S)-1,6-Dihydroxycyclohexa-2,4-diene-1-carboxylate + NAD+ <=> Catechol + NADH + CO2 + H+ (R00813, EC 1.3.1.25). Catalysed by dihydroxycyclohexadiene carboxylate dehydrogenase: benD (AB185_22235).
(3) New starting compound: Toluate <=> cis-1,2-Dihydroxy-4-methylcyclohexa-3,5-diene-1-carboxylate. Toluate + Oxygen + NADH + H+ <=> cis-1,2-Dihydroxy-4-methylcyclohexa-3,5-diene-1-carboxylate + NAD+ (R05290, EC 1.14.12.-). Catalysed by benzoate/toluate 1,2-dioxygenase subunit alpha: AB185_22220; benzoate/toluate 1,2-dioxygenase subunit beta: AB185_22225; benzoate/toluate 1,2-dioxygenase reductase component: AB185_22230.
(4) cis-1,2-Dihydroxy-4-methylcyclohexa-3,5-diene-1-carboxylate <=> 4-Methylcatechol. cis-1,2-Dihydroxy-4-methylcyclohexa-3,5-diene-1-carboxylate + NAD+ <=> 4-Methylcatechol + CO2 + NADH + H+ (R05292, EC 1.3.1.67). Catalysed by dihydroxycyclohexadiene carboxylate dehydrogenase: benD.
(5) New starting compound: o-Toluate <=> 1,2-Dihydroxy-6-methylcyclohexa-3,5-dienecarboxylate. o-Toluate + Oxygen + NADH + H+ <=> 1,2-Dihydroxy-6-methylcyclohexa-3,5-dienecarboxylate + NAD+ (R05428, EC 1.14.12.-). Catalysed by benzoate/toluate 1,2-dioxygenase subunit alpha: AB185_22220; benzoate/toluate 1,2-dioxygenase subunit beta: AB185_22225; benzoate/toluate 1,2-dioxygenase reductase component: AB185_22230.
(6) 1,2-Dihydroxy-6-methylcyclohexa-3,5-dienecarboxylate <=> 2,3-Dihydroxytoluene. 1,2-Dihydroxy-6-methylcyclohexa-3,5-dienecarboxylate + NAD+ <=> 2,3-Dihydroxytoluene + NADH + CO2 + H+ (R05314, EC 1.3.1.68). Catalysed by dihydroxycyclohexadiene carboxylate dehydrogenase: benD.
(7) New starting compound: m-Methylbenzoate <=> 1,6-Dihydroxy-5-methylcyclohexa-2,4-dienecarboxylate. m-Methylbenzoate + NADH + Oxygen + H+ <=> 1,6-Dihydroxy-5-methylcyclohexa-2,4-dienecarboxylate + NAD+ (R05665, EC 1.14.12.-). Catalysed by benzoate/toluate 1,2-dioxygenase subunit alpha: AB185_22220; benzoate/toluate 1,2-dioxygenase subunit beta: AB185_22225; benzoate/toluate 1,2-dioxygenase reductase component: AB185_22230.
(8) 1,6-Dihydroxy-5-methylcyclohexa-2,4-dienecarboxylate <=> 2,3-Dihydroxytoluene. 1,6-Dihydroxy-5-methylcyclohexa-2,4-dienecarboxylate + NAD+ <=> 2,3-Dihydroxytoluene + CO2 + NADH + H+ (R05309, EC 1.3.1.-). Catalysed by dihydroxycyclohexadiene carboxylate dehydrogenase: benD.

[Siroheme biosynthesis, glutamyl-tRNA => siroheme (module M00846, complete in this genome)]
(1) L-Glutamyl-tRNA(Glu) <=> (S)-4-Amino-5-oxopentanoate. Reaction R04109 (hemA), as in step 2 of module M00121.
(2) (S)-4-Amino-5-oxopentanoate <=> 5-Aminolevulinate. Reaction R02272 (AB185_31075), as in step 3 of module M00121.
(3) 5-Aminolevulinate <=> Porphobilinogen. Reaction R00036 (AB185_29960), as in step 4 of module M00121.
(4) Porphobilinogen <=> Hydroxymethylbilane. Reaction R00084 (hemC), as in step 5 of module M00121.
(5) Hydroxymethylbilane <=> Uroporphyrinogen III. Reaction R03165 (hemD), as in step 6 of module M00121.
(6) Uroporphyrinogen III <=> Precorrin 2. 2 S-Adenosyl-L-methionine + Uroporphyrinogen III <=> 2 S-Adenosyl-L-homocysteine + Precorrin 2 (R03194, EC 2.1.1.107). Catalysed by uroporphyrin-III C-methyltransferase / precorrin-2 dehydrogenase / sirohydrochlorin ferrochelatase: cysG (AB185_09190), AB185_12870; uroporphyrin-III C-methyltransferase: AB185_06135.
(7) Precorrin 2 <=> Sirohydrochlorin. Precorrin 2 + NAD+ <=> Sirohydrochlorin + NADH + H+ (R03947, EC 1.3.1.76). Catalysed by uroporphyrin-III C-methyltransferase / precorrin-2 dehydrogenase / sirohydrochlorin ferrochelatase: cysG, AB185_12870.
(8) Sirohydrochlorin <=> Siroheme. Siroheme + 2 H+ <=> Fe2+ + Sirohydrochlorin (R02864, EC 4.99.1.4). Catalysed by uroporphyrin-III C-methyltransferase / precorrin-2 dehydrogenase / sirohydrochlorin ferrochelatase: cysG, AB185_12870.

[Ubiquinone biosynthesis, O2-independent, prokaryotes, chorismate (+ polyprenyl-PP) => ubiquinol (module M00989, complete in this genome)]
(1) Chorismate <=> 4-Hydroxybenzoate. Reaction R01302 (ubiC), as in step 1 of module M00117.
(2) 4-Hydroxybenzoate + all-trans-Polyprenyl diphosphate <=> 4-Hydroxy-3-polyprenylbenzoate. Reaction R05000 (ubiA), as in step 2 of module M00117.
(3) 4-Hydroxy-3-polyprenylbenzoate <=> 2-Polyprenylphenol. Reaction R04985 (AB185_05930, AB185_12955, AB185_15570), as in step 3 of module M00117.
(4) 2-Polyprenylphenol <=> 2-Polyprenyl-6-hydroxyphenol. 2-Polyprenylphenol + Prephenate + Acceptor <=> 2-Polyprenyl-6-hydroxyphenol + Phenylpyruvate + CO2 + Reduced acceptor (R13439, EC 1.97.1.15). Catalysed by 2-(all-trans-polyprenyl)phenol 6-hydroxylase (prephenate) UbiU: AB185_10200; 2-(all-trans-polyprenyl)phenol 6-hydroxylase (prephenate) UbiV: AB185_10195.
(5) 2-Polyprenyl-6-hydroxyphenol <=> 2-Polyprenyl-6-methoxyphenol. Reaction R08769 (AB185_15970), as in step 5 of module M00117.
(6) 2-Polyprenyl-6-methoxyphenol <=> 2-Methoxy-6-all-trans-polyprenyl-1,4-benzoquinol. 2-Polyprenyl-6-methoxyphenol + Prephenate + Acceptor <=> 2-Methoxy-6-all-trans-polyprenyl-1,4-benzoquinol + Phenylpyruvate + CO2 + Reduced acceptor (R13440, EC 1.97.1.15). Catalysed by 2-(all-trans-polyprenyl)phenol 6-hydroxylase (prephenate) UbiU: AB185_10200; 2-(all-trans-polyprenyl)phenol 6-hydroxylase (prephenate) UbiV: AB185_10195.
(7) 2-Methoxy-6-all-trans-polyprenyl-1,4-benzoquinol <=> 5-Methoxy-2-methyl-3-(all-trans-polyprenyl)benzene-1,4-diol. Reaction R09737 (ubiE), as in step 7 of module M00117.
(8) 5-Methoxy-2-methyl-3-(all-trans-polyprenyl)benzene-1,4-diol <=> 3-Demethylubiquinol. 5-Methoxy-2-methyl-3-(all-trans-polyprenyl)benzene-1,4-diol + Prephenate + Acceptor <=> 3-Demethylubiquinol + Phenylpyruvate + CO2 + Reduced acceptor (R13441, EC 1.97.1.15). Catalysed by 2-(all-trans-polyprenyl)phenol 6-hydroxylase (prephenate) UbiU: AB185_10200; 2-(all-trans-polyprenyl)phenol 6-hydroxylase (prephenate) UbiV: AB185_10195.
(9) 3-Demethylubiquinol <=> Ubiquinol. Reaction R12657 (AB185_15970), as in step 9 of module M00117.

[PreQ1 biosynthesis, GTP => 7-Aminomethyl-7-deazaguanine (module M00988, complete in this genome)]
(1) GTP <=> Formamidopyrimidine nucleoside triphosphate. Reaction R00428 (folE), as in step 1 of module M00126.
(2) Formamidopyrimidine nucleoside triphosphate <=> 2,5-Diaminopyrimidine nucleoside triphosphate. Reaction R05046 (folE), as in step 2 of module M00126.
(3) 2,5-Diaminopyrimidine nucleoside triphosphate <=> 2,5-Diamino-6-(5'-triphosphoryl-3',4'-trihydroxy-2'-oxopentyl)-amino-4-oxopyrimidine. Reaction R05048 (folE), as in step 3 of module M00126.
(4) 2,5-Diamino-6-(5'-triphosphoryl-3',4'-trihydroxy-2'-oxopentyl)-amino-4-oxopyrimidine <=> 7,8-Dihydroneopterin 3'-triphosphate. Reaction R04639 (folE), as in step 4 of module M00126.
(5) 7,8-Dihydroneopterin 3'-triphosphate <=> 6-Carboxy-5,6,7,8-tetrahydropterin. 7,8-Dihydroneopterin 3'-triphosphate + H2O <=> 6-Carboxy-5,6,7,8-tetrahydropterin + Acetaldehyde + Triphosphate (R09959, EC 4.1.2.50). Catalysed by 6-pyruvoyltetrahydropterin/6-carboxytetrahydropterin synthase: AB185_12840.
